Terpenoid backbone biosynthesis in Latilactobacillus sakei
Subsystem of Lactobacillus sakei strain WiKim0063 (Tjmoutinho/Lactobacillus), a genome-scale metabolic model of Latilactobacillus sakei. It holds 10 reactions and 10 genes.
The model file names no subsystems; reactions are grouped by the subsystem or pathway that their identifiers have in BiGG, VMH, KEGG or MetaCyc, so a group may be only a fragment of its pathway.

1. ATP:4-(Cytidine 5'-diphospho)-2-C-methyl-D-erythritol 2-phosphotransferase (rxn03908_c), EC 2.7.1.148
   ATP + 4--cytidine5-diphospho-2-C-methyl-D-erythritol <=> ADP + H+ + 2-phospho-4--cytidine5-diphospho-2-C-methyl-D-erythritol  (cytosol)
   Genes: 1599__SBML_DOT7SBML_DOT__peg_._1262

2. ATP:(R)-mevalonate 5-phosphotransferase (rxn01607_c), EC 2.7.1.36
   ATP + Mevalonic acid <=> ADP + H+ + 5-phosphomevalonate  (cytosol)
   Genes: 1599__SBML_DOT7SBML_DOT__peg_._518 or (1599__SBML_DOT7SBML_DOT__peg_._1399 or 1599__SBML_DOT7SBML_DOT__peg_._1740)

3. ATP:(R)-5-phosphomevalonate phosphotransferase (rxn02322_c), EC 2.7.4.2
   ATP + H+ + 5-phosphomevalonate <=> ADP + 5-diphosphomevalonate  (cytosol)
   Genes: 1599__SBML_DOT7SBML_DOT__peg_._516

4. ATP:(R)-5-diphosphomevalonate carboxy-lyase (adding ATP; isopentenyl-diphosphate-forming) (rxn00829_c), EC 4.1.1.33
   ATP + 5-diphosphomevalonate => ADP + Phosphate + CO2 + Isopentenyldiphosphate  (cytosol)
   Genes: 1599__SBML_DOT7SBML_DOT__peg_._517

5. Isopentenyl-diphosphate delta3-delta2-isomerase (rxn00830_c), EC 5.3.3.2
   Isopentenyldiphosphate <=> DMAPP  (cytosol)
   Genes: 1599__SBML_DOT7SBML_DOT__peg_._515

6. Dimethylallyl-diphosphate:isopentenyl-diphosphate (rxn01213_c), EC 2.5.1.1
   Isopentenyldiphosphate + DMAPP => PPi + H+ + Geranyldiphosphate  (cytosol)
   Genes: 1599__SBML_DOT7SBML_DOT__peg_._232

7. Geranyl-diphosphate:isopentenyl-diphosphate geranyltrans-transferase (rxn01466_c), EC 2.5.1.10
   Isopentenyldiphosphate + Geranyldiphosphate => PPi + H+ + Farnesyldiphosphate  (cytosol)
   Genes: 1599__SBML_DOT7SBML_DOT__peg_._232 or 1599__SBML_DOT7SBML_DOT__peg_._232

8. Undecaprenyl diphosphate synthase (rxn09345_c), EC 2.5.1.31
   8 Isopentenyldiphosphate + Farnesyldiphosphate <=> 8 PPi + 8 H+ + Bactoprenyl diphosphate  (cytosol)
   Genes: 1599__SBML_DOT7SBML_DOT__peg_._877

9. (2E,6E)-farnesyl-diphosphate:isopentenyl-diphosphate farnesyltranstransferase (adding 3 isopentenyl units) (rxn13477_c), EC 2.5.1.83
   3 Isopentenyldiphosphate + Farnesyldiphosphate => 3 PPi + 3 H+ + all-trans-Hexaprenyl diphosphate  (cytosol)

10. (R)-Mevalonate:NAD+ oxidoreductase (CoA-acetylating) (rxn01500_c), EC 1.1.1.88
   2 NAD + CoA + Mevalonic acid <=> 2 NADH + 2 H+ + HMG-CoA  (cytosol)
   Genes: 1599__SBML_DOT7SBML_DOT__peg_._1099